One subsystem of AGORA2 Streptococcus pneumoniae MNZ11b, a genome-scale metabolic model of Streptococcus pneumoniae MNZ11b, version 2.01: 141 reactions and 119 genes.

- 4-Aminobenzoate [extracellular space] + H+ [extracellular space] → 4-Aminobenzoate [cytosol] + H+ [cytosol]. 4-aminobenzoic acid transport via proton symport, no gene assigned.
- Acetaldehyde [extracellular space] ⇌ Acetaldehyde [cytosol]. Acetaldehyde Reversible Transport, no gene assigned.
- N-acetyl-D-glucosamine [extracellular space] + H+ [extracellular space] → N-acetyl-D-glucosamine [cytosol] + H+ [cytosol]. N-acetylglucosamine transport via proton symport irreversible, no gene assigned.
- N-acetyl-D-glucosamine [extracellular space] + Phosphoenolpyruvate [cytosol] → N-acetyl-D-glucosamine 6-phosphate(2-) [cytosol] + Pyruvate [cytosol]. N-Acetyl-D-glucosamine transport via PEP:Pyr PTS (EC 2.7.1.69), encoded by SP3UMMC_RS0109955 and SP3UMMC_RS0109955 and SP3UMMC_RS0107205 and unknown gene.
- N-acetylneuraminate [extracellular space] + ATP [cytosol] + H2O [cytosol] → N-acetylneuraminate [cytosol] + ADP [cytosol] + H+ [cytosol] + phosphate [cytosol]. N-acetylneuraminic acid uptake via ABC transporter, no gene assigned.
- Acetate [extracellular space] ⇌ Acetate [cytosol]. acetate transporter, no gene assigned.
- Adenine [extracellular space] + H+ [extracellular space] → Adenine [cytosol] + H+ [cytosol]. adenine transport in via proton symport, no gene assigned.
- L-alanyl-L-aspartate [extracellular space] + ATP [cytosol] + H2O [cytosol] → ADP [cytosol] + L-alanyl-L-aspartate [cytosol] + H+ [cytosol] + phosphate [cytosol]. L-alanyl-L-aspartate transport via ABC system, encoded by SP3UMMC_RS0107375 or (SP3UMMC_RS0107365 or SP3UMMC_RS0110300) or (SP3UMMC_RS0107370 or SP3UMMC_RS12490) or (SP3UMMC_RS0107355 or SP3UMMC_RS12140 or SP3UMMC_RS0104825 or SP3UMMC_RS0110310 or SP3UMMC_RS0108220 or SP3UMMC_RS0106285).
- L-alanyl-L-glutamine [extracellular space] + ATP [cytosol] + H2O [cytosol] → ADP [cytosol] + L-alanyl-L-glutamine [cytosol] + H+ [cytosol] + phosphate [cytosol]. L-alanyl-L-glutamine transport via ABC system, encoded by SP3UMMC_RS0107375 or (SP3UMMC_RS0107365 or SP3UMMC_RS0110300) or (SP3UMMC_RS0107370 or SP3UMMC_RS12490) or (SP3UMMC_RS0106285 or SP3UMMC_RS0108220 or SP3UMMC_RS0110310 or SP3UMMC_RS0104825 or SP3UMMC_RS0107355 or SP3UMMC_RS12140).
- L-alanyl-L-glutamate [extracellular space] + ATP [cytosol] + H2O [cytosol] → ADP [cytosol] + L-alanyl-L-glutamate [cytosol] + H+ [cytosol] + phosphate [cytosol]. L-alanyl-L-glutamate transport via ABC system, encoded by SP3UMMC_RS0107375 or (SP3UMMC_RS0110300 or SP3UMMC_RS0107365) or (SP3UMMC_RS12490 or SP3UMMC_RS0107370) or (SP3UMMC_RS0106285 or SP3UMMC_RS0108220 or SP3UMMC_RS0104825 or SP3UMMC_RS0110310 or SP3UMMC_RS12140 or SP3UMMC_RS0107355).
- L-alanylglycine [extracellular space] + ATP [cytosol] + H2O [cytosol] → ADP [cytosol] + L-alanylglycine [cytosol] + H+ [cytosol] + phosphate [cytosol]. L-alanylglycine transport via ABC system, encoded by SP3UMMC_RS0107375 or (SP3UMMC_RS0110300 or SP3UMMC_RS0107365) or (SP3UMMC_RS12490 or SP3UMMC_RS0107370) or (SP3UMMC_RS0108220 or SP3UMMC_RS0106285 or SP3UMMC_RS12140 or SP3UMMC_RS0107355 or SP3UMMC_RS0104825 or SP3UMMC_RS0110310).
- L-alanyl-L-histidine [extracellular space] + ATP [cytosol] + H2O [cytosol] → ADP [cytosol] + L-alanyl-L-histidine [cytosol] + H+ [cytosol] + phosphate [cytosol]. L-alanyl-L-histidine transport via ABC system, encoded by SP3UMMC_RS0107375 or (SP3UMMC_RS0107365 or SP3UMMC_RS0110300) or (SP3UMMC_RS0107370 or SP3UMMC_RS12490) or (SP3UMMC_RS0110310 or SP3UMMC_RS0104825 or SP3UMMC_RS12140 or SP3UMMC_RS0107355 or SP3UMMC_RS0106285 or SP3UMMC_RS0108220).
- L-alanyl-L-leucine [extracellular space] + ATP [cytosol] + H2O [cytosol] → ADP [cytosol] + L-alanyl-L-leucine [cytosol] + H+ [cytosol] + phosphate [cytosol]. L-alanyl-L-leucine transport via ABC system, encoded by SP3UMMC_RS0107375 or (SP3UMMC_RS0107365 or SP3UMMC_RS0110300) or (SP3UMMC_RS0107370 or SP3UMMC_RS12490) or (SP3UMMC_RS0108220 or SP3UMMC_RS0106285 or SP3UMMC_RS12140 or SP3UMMC_RS0107355 or SP3UMMC_RS0104825 or SP3UMMC_RS0110310).
- L-alanyl-L-threonine [extracellular space] + ATP [cytosol] + H2O [cytosol] → ADP [cytosol] + L-alanyl-L-threonine [cytosol] + H+ [cytosol] + phosphate [cytosol]. L-alanyl-L-threonine transport via ABC system, encoded by SP3UMMC_RS0107375 or (SP3UMMC_RS0110300 or SP3UMMC_RS0107365) or (SP3UMMC_RS12490 or SP3UMMC_RS0107370) or (SP3UMMC_RS0107355 or SP3UMMC_RS12140 or SP3UMMC_RS0110310 or SP3UMMC_RS0104825 or SP3UMMC_RS0108220 or SP3UMMC_RS0106285).
- L-alanine [extracellular space] + H+ [extracellular space] ⇌ L-alanine [cytosol] + H+ [cytosol]. L-Alanine Reversible Transport via Proton Symport, no gene assigned.
- Arbutin [extracellular space] + Phosphoenolpyruvate [cytosol] → Arbutin 6-phosphate [cytosol] + Pyruvate [cytosol]. arbutin transport via PEP:Pyr PTS, encoded by SP3UMMC_RS0108585 and SP3UMMC_RS0108585 and unknown gene and SP3UMMC_RS0107205 and SP3UMMC_RS0108585.
- L-arabinose [extracellular space] + ATP [cytosol] + H2O [cytosol] → ADP [cytosol] + L-arabinose [cytosol] + H+ [cytosol] + phosphate [cytosol]. L-arabinose transport via ABC system (EC 3.6.3.17), encoded by ((SP3UMMC_RS0107840 or SP3UMMC_RS0107325) and (SP3UMMC_RS0107845 or SP3UMMC_RS0107330 or SP3UMMC_RS0100635 or SP3UMMC_RS0109215) and (SP3UMMC_RS0102135 or SP3UMMC_RS0107850 or SP3UMMC_RS0107335 or SP3UMMC_RS0109210)) or SP3UMMC_RS0105080.
- L-arginine [extracellular space] + ATP [cytosol] + H2O [cytosol] → ADP [cytosol] + L-arginine [cytosol] + H+ [cytosol] + phosphate [cytosol]. L-arginine transport via ABC system (EC 3.6.3.21), encoded by 1315307.3.1164_30.peg or 1315307.3.1584_30.peg.
- L-arginine [extracellular space] + Ornithine [cytosol] ⇌ L-arginine [cytosol] + Ornithine [extracellular space]. Y+Lat2 Utilized Transport, encoded by 1315307.3.403.peg.
- L-arginine [extracellular space] + H+ [extracellular space] → L-arginine [cytosol] + H+ [cytosol]. L arginine transport in via proton symport, no gene assigned.
- L-asparagine [extracellular space] + H+ [extracellular space] ⇌ L-asparagine [cytosol] + H+ [cytosol]. L-asparagine reversible transport via proton symport, no gene assigned.
- L-aspartate [extracellular space] + H+ [extracellular space] ⇌ L-aspartate [cytosol] + H+ [cytosol]. L-aspartate reversible transport via proton symport, no gene assigned.
- ATP [cytosol] + Biotin [extracellular space] + H2O [cytosol] → ADP [cytosol] + Biotin [cytosol] + H+ [cytosol] + phosphate [cytosol]. Biotin transport via ABC system, encoded by 1315307.3.1759_16.peg.
- calcium(2+) [extracellular space] + H+ [cytosol] → calcium(2+) [cytosol] + H+ [extracellular space]. Calcium transport via proton antiport, irreversible, no gene assigned.
- ATP [cytosol] + Cadmium [cytosol] + H2O [cytosol] → ADP [cytosol] + Cadmium [extracellular space] + H+ [cytosol] + phosphate [cytosol]. cadmium transport out via ABC system (EC 3.6.3.3, 3.6.3.46), encoded by SP3UMMC_RS0101785 or SP3UMMC_RS0109265.
- Cadmium [cytosol] + H+ [extracellular space] + potassium [extracellular space] ⇌ Cadmium [extracellular space] + H+ [cytosol] + potassium [cytosol]. cadmium transport out via antiport, reversible, encoded by SP3UMMC_RS0107530.
- potassium [extracellular space] ⇌ potassium [cytosol]. potassium transport via uniport reversible (facilitated diffusion), no gene assigned.
- H+ [extracellular space] + potassium [cytosol] → H+ [cytosol] + potassium [extracellular space]. potassium proton antiporter irreversible, encoded by (SP3UMMC_RS0102245 or SP3UMMC_RS0106380) or (SP3UMMC_RS0102240 or SP3UMMC_RS0106385).
- H+ [extracellular space] + potassium [extracellular space] + Zinc [cytosol] ⇌ H+ [cytosol] + potassium [cytosol] + Zinc [extracellular space]. Zinc transport out via antiport, encoded by SP3UMMC_RS0107530.
- ATP [cytosol] + H2O [cytosol] + Zinc [extracellular space] → ADP [cytosol] + H+ [cytosol] + phosphate [cytosol] + Zinc [cytosol]. zinc transport via ABC system (EC 3.6.3.5), encoded by unknown gene and SP3UMMC_RS0102175 and SP3UMMC_RS0102180.
- cellobiose [extracellular space] + Phosphoenolpyruvate [cytosol] → 6-Phospho-beta-D-glucosyl-(1,4)-D-glucose [cytosol] + Pyruvate [cytosol]. cellobiose transport via PEPPyr PTS, encoded by ((SP3UMMC_RS0107755 or SP3UMMC_RS0104250 or SP3UMMC_RS0107775 or SP3UMMC_RS0100700) and (SP3UMMC_RS0104240 or SP3UMMC_RS0107770 or SP3UMMC_RS0100710)) or (SP3UMMC_RS0107765 or SP3UMMC_RS0104245 or SP3UMMC_RS0100705).
- ATP [cytosol] + L-cysteinylglycine [extracellular space] + H2O [cytosol] → ADP [cytosol] + L-cysteinylglycine [cytosol] + H+ [cytosol] + phosphate [cytosol]. L-cysteinylglycine transport via ABC system, encoded by SP3UMMC_RS0107375 or (SP3UMMC_RS0110300 or SP3UMMC_RS0107365) or (SP3UMMC_RS0107370 or SP3UMMC_RS12490) or (SP3UMMC_RS0108220 or SP3UMMC_RS0106285 or SP3UMMC_RS0107355 or SP3UMMC_RS12140 or SP3UMMC_RS0110310 or SP3UMMC_RS0104825).
- CO2 [extracellular space] ⇌ CO2 [cytosol]. CO2 Transporter via Diffusion, no gene assigned.
- Co2+ [cytosol] ⇌ Co2+ [extracellular space]. cobalt transport in/out via permease (no H+), encoded by SP3UMMC_RS0103950 or SP3UMMC_RS0106725.
- ATP [cytosol] + L-cysteine [extracellular space] + H2O [cytosol] → ADP [cytosol] + L-cysteine [cytosol] + H+ [cytosol] + phosphate [cytosol]. L-cysteine transport via ABC system (EC 3.6.3.21), encoded by 1315307.3.1647_19.peg or 1315307.3.1939_20.peg or 1315307.3.747_19.peg.
- meso-2,6-Diaminoheptanedioate [extracellular space] + ATP [cytosol] + H2O [cytosol] → meso-2,6-Diaminoheptanedioate [cytosol] + ADP [cytosol] + H+ [cytosol] + phosphate [cytosol]. M-diaminopimelic acid ABC transport, no gene assigned.
- ATP [cytosol] + Gemcitabine [extracellular space] + H2O [cytosol] → ADP [cytosol] + Gemcitabine [cytosol] + H+ [cytosol] + phosphate [cytosol]. Gemcitabine (2,2-difluorodeoxycytidine) Purine nucleoside ABC transporter, encoded by 1315307.3.1607_23.peg or 1315307.3.1609_25.peg.
- 2,2-Difluorodeoxyuridine [cytosol] → 2,2-Difluorodeoxyuridine [extracellular space]. 2,2-Difluorodeoxyuridine export, encoded by 1315307.3.1607_23.peg or 1315307.3.1609_25.peg.
- Ethanol [extracellular space] + H+ [extracellular space] ⇌ Ethanol [cytosol] + H+ [cytosol]. ethanol reversible transport via proton symport, no gene assigned.
- ATP [cytosol] + Fe2+ [extracellular space] + H2O [cytosol] → ADP [cytosol] + Fe2+ [cytosol] + H+ [cytosol] + phosphate [cytosol]. iron (II) transport via ABC system, no gene assigned.
- ATP [cytosol] + Fe3+ [extracellular space] + H2O [cytosol] → ADP [cytosol] + Fe3+ [cytosol] + H+ [cytosol] + phosphate [cytosol]. iron (III) transport via ABC system (EC 3.6.3.30), no gene assigned.
- ATP [cytosol] + Folate [cytosol] + H2O [cytosol] → ADP [cytosol] + Folate [extracellular space] + H+ [cytosol] + phosphate [cytosol]. Folate Transport by ABCa11, encoded by 1315307.3.1124_27.peg or 1315307.3.1125_27.peg.
- Formate [extracellular space] ⇌ Formate [cytosol]. formate transport via diffusion, no gene assigned.
- D-Fructose [extracellular space] + Phosphoenolpyruvate [cytosol] → D-Fructose 1-phosphate [cytosol] + Pyruvate [cytosol]. D-fructose transport via PEP:Pyr PTS, encoded by SP3UMMC_RS0102555 and SP3UMMC_RS0107205 and unknown gene and SP3UMMC_RS0102555 and SP3UMMC_RS0102555.
- D-Fructose [extracellular space] ⇌ D-Fructose [cytosol]. Transport of D-Fructose via Uniport, no gene assigned.
- galactitol [extracellular space] + Phosphoenolpyruvate [cytosol] → Galactitol 1-phosphate [cytosol] + Pyruvate [cytosol]. Galactitol transport via PEP:Pyr PTS, encoded by unknown genes and SP3UMMC_RS0107205 and unknown gene.
- ATP [cytosol] + D-Galactose [extracellular space] + H2O [cytosol] → ADP [cytosol] + D-Galactose [cytosol] + H+ [cytosol] + phosphate [cytosol]. D-galactose transport via ABC system (EC 3.6.3.17), no gene assigned.
- D-Glucosamine [extracellular space] + Phosphoenolpyruvate [cytosol] → D-Glucosamine 6-phosphate [cytosol] + Pyruvate [cytosol]. D-glucosamine transport via PEP:Pyr PTS, encoded by unknown gene and SP3UMMC_RS0107205.
- glycolaldehyde [extracellular space] ⇌ glycolaldehyde [cytosol]. Glycoaldehydye reversible transport, no gene assigned.
- D-glucuronate [extracellular space] + H+ [extracellular space] ⇌ D-glucuronate [cytosol] + H+ [cytosol]. glucuronate transport in via proton symport, no gene assigned.
- ATP [cytosol] + D-glucose [extracellular space] + H2O [cytosol] → ADP [cytosol] + D-glucose [cytosol] + H+ [cytosol] + phosphate [cytosol]. D-glucose transport via ABC system (EC 3.6.3.17), encoded by ((SP3UMMC_RS0107325 or SP3UMMC_RS0107840) and (SP3UMMC_RS0107850 or SP3UMMC_RS0102135 or SP3UMMC_RS0109210 or SP3UMMC_RS0107335) and (SP3UMMC_RS0100635 or SP3UMMC_RS0107330 or SP3UMMC_RS0107845 or SP3UMMC_RS0109215)) or SP3UMMC_RS0105080.
- D-glucose [extracellular space] + Phosphoenolpyruvate [cytosol] → D-Glucose 6-phosphate [cytosol] + Pyruvate [cytosol]. D-glucose transport via PEP:Pyr PTS, encoded by unknown genes and SP3UMMC_RS0107205) or (SP3UMMC_RS0109060 and SP3UMMC_RS0109060).
- L-glutamate [extracellular space] + H+ [extracellular space] ⇌ L-glutamate [cytosol] + H+ [cytosol]. L-glutamate transport via proton symport, reversible, no gene assigned.
- ATP [cytosol] + Glycyl-L-asparagine [extracellular space] + H2O [cytosol] → ADP [cytosol] + Glycyl-L-asparagine [cytosol] + H+ [cytosol] + phosphate [cytosol]. Glycyl-L-asparagine transport via ABC system, encoded by SP3UMMC_RS0107375 or (SP3UMMC_RS0107365 or SP3UMMC_RS0110300) or (SP3UMMC_RS0107370 or SP3UMMC_RS12490) or (SP3UMMC_RS0110310 or SP3UMMC_RS0104825 or SP3UMMC_RS12140 or SP3UMMC_RS0107355 or SP3UMMC_RS0106285 or SP3UMMC_RS0108220).
- ATP [cytosol] + Glycyl-L-aspartate [extracellular space] + H2O [cytosol] → ADP [cytosol] + Glycyl-L-aspartate [cytosol] + H+ [cytosol] + phosphate [cytosol]. Glycyl-L-aspartate transport via ABC system, encoded by SP3UMMC_RS0107375 or (SP3UMMC_RS0107365 or SP3UMMC_RS0110300) or (SP3UMMC_RS12490 or SP3UMMC_RS0107370) or (SP3UMMC_RS0107355 or SP3UMMC_RS12140 or SP3UMMC_RS0104825 or SP3UMMC_RS0110310 or SP3UMMC_RS0108220 or SP3UMMC_RS0106285).
- ATP [cytosol] + glycine betaine [extracellular space] + H2O [cytosol] → ADP [cytosol] + glycine betaine [cytosol] + H+ [cytosol] + phosphate [cytosol]. Glycine betaine transport via ABC system, encoded by SP3UMMC_RS0107510 or SP3UMMC_RS0107515.
- ATP [cytosol] + Gly-Cys [extracellular space] + H2O [cytosol] → ADP [cytosol] + Gly-Cys [cytosol] + H+ [cytosol] + phosphate [cytosol]. Gly-Cys ABC transporter, encoded by SP3UMMC_RS0107375 or (SP3UMMC_RS0110300 or SP3UMMC_RS0107365) or (SP3UMMC_RS0107370 or SP3UMMC_RS12490) or (SP3UMMC_RS0108220 or SP3UMMC_RS0106285 or SP3UMMC_RS0107355 or SP3UMMC_RS12140 or SP3UMMC_RS0104825 or SP3UMMC_RS0110310).
- Glycerol [cytosol] ⇌ Glycerol [extracellular space]. Glycerol Transport via Channel, encoded by SP3UMMC_RS0110240.
- ATP [cytosol] + Glycyl-L-glutamine [extracellular space] + H2O [cytosol] → ADP [cytosol] + Glycyl-L-glutamine [cytosol] + H+ [cytosol] + phosphate [cytosol]. Glycyl-L-glutamine transport via ABC system, encoded by SP3UMMC_RS0107375 or (SP3UMMC_RS0107365 or SP3UMMC_RS0110300) or (SP3UMMC_RS0107370 or SP3UMMC_RS12490) or (SP3UMMC_RS12140 or SP3UMMC_RS0107355 or SP3UMMC_RS0104825 or SP3UMMC_RS0110310 or SP3UMMC_RS0108220 or SP3UMMC_RS0106285).
- ATP [cytosol] + Glycyl-L-glutamate [extracellular space] + H2O [cytosol] → ADP [cytosol] + Glycyl-L-glutamate [cytosol] + H+ [cytosol] + phosphate [cytosol]. Glycyl-L-glutamate transport via ABC system, encoded by SP3UMMC_RS0107375 or (SP3UMMC_RS0110300 or SP3UMMC_RS0107365) or (SP3UMMC_RS0107370 or SP3UMMC_RS12490) or (SP3UMMC_RS0106285 or SP3UMMC_RS0108220 or SP3UMMC_RS0110310 or SP3UMMC_RS0104825 or SP3UMMC_RS0107355 or SP3UMMC_RS12140).
- Glycylleucine [extracellular space] + H+ [extracellular space] → Glycylleucine [cytosol] + H+ [cytosol]. Transport of Glycylleucine by the Apical Pept1 Amino Acid Transporters, encoded by SP3UMMC_RS0107375 or (SP3UMMC_RS0110300 or SP3UMMC_RS0107365) or (SP3UMMC_RS0107370 or SP3UMMC_RS12490) or (SP3UMMC_RS0104825 or SP3UMMC_RS0110310 or SP3UMMC_RS12140 or SP3UMMC_RS0107355 or SP3UMMC_RS0106285 or SP3UMMC_RS0108220).
- ATP [cytosol] + Glycyl-L-methionine [extracellular space] + H2O [cytosol] → ADP [cytosol] + Glycyl-L-methionine [cytosol] + H+ [cytosol] + phosphate [cytosol]. Glycyl-L-methionine transport via ABC system, encoded by SP3UMMC_RS0107375 or (SP3UMMC_RS0107365 or SP3UMMC_RS0110300) or (SP3UMMC_RS12490 or SP3UMMC_RS0107370) or (SP3UMMC_RS0106285 or SP3UMMC_RS0108220 or SP3UMMC_RS0104825 or SP3UMMC_RS0110310 or SP3UMMC_RS12140 or SP3UMMC_RS0107355).
- ATP [cytosol] + Glycylphenylalanine [extracellular space] + H2O [cytosol] → ADP [cytosol] + Glycylphenylalanine [cytosol] + H+ [cytosol] + phosphate [cytosol]. Glycyl-L-phenylalanine transport via ABC system, encoded by SP3UMMC_RS0107375 or (SP3UMMC_RS0110300 or SP3UMMC_RS0107365) or (SP3UMMC_RS0107370 or SP3UMMC_RS12490) or (SP3UMMC_RS0108220 or SP3UMMC_RS0106285 or SP3UMMC_RS0107355 or SP3UMMC_RS12140 or SP3UMMC_RS0104825 or SP3UMMC_RS0110310).
- ATP [cytosol] + Glycylproline [extracellular space] + H2O [cytosol] → ADP [cytosol] + Glycylproline [cytosol] + H+ [cytosol] + phosphate [cytosol]. Glycyl-L-proline transport via ABC system, encoded by SP3UMMC_RS0107375 or (SP3UMMC_RS0110300 or SP3UMMC_RS0107365) or (SP3UMMC_RS12490 or SP3UMMC_RS0107370) or (SP3UMMC_RS0108220 or SP3UMMC_RS0106285 or SP3UMMC_RS12140 or SP3UMMC_RS0107355 or SP3UMMC_RS0104825 or SP3UMMC_RS0110310).
- ATP [cytosol] + Glycyl-L-tyrosine [extracellular space] + H2O [cytosol] → ADP [cytosol] + Glycyl-L-tyrosine [cytosol] + H+ [cytosol] + phosphate [cytosol]. Glycyl-L-tyrosine transport via ABC system, encoded by SP3UMMC_RS0107375 or (SP3UMMC_RS0107365 or SP3UMMC_RS0110300) or (SP3UMMC_RS12490 or SP3UMMC_RS0107370) or (SP3UMMC_RS0108220 or SP3UMMC_RS0106285 or SP3UMMC_RS0107355 or SP3UMMC_RS12140 or SP3UMMC_RS0110310 or SP3UMMC_RS0104825).
- H2O [extracellular space] ⇌ H2O [cytosol]. H2O Transport via Diffusion, no gene assigned.
- Hydrogen sulfide [extracellular space] ⇌ Hydrogen sulfide [cytosol]. h2s transport (diffusion), no gene assigned.
- ATP [cytosol] + H2O [cytosol] + Protoheme [extracellular space] → ADP [cytosol] + H+ [cytosol] + Protoheme [cytosol] + phosphate [cytosol]. Heme transport via ABC system (EC 3.6.3.41), no gene assigned.
- ATP [cytosol] + H2O [cytosol] + Hg2+ [cytosol] → ADP [cytosol] + H+ [cytosol] + Hg2+ [extracellular space] + phosphate [cytosol]. Mercury (Hg+2) ABC transporter, encoded by SP3UMMC_RS0109265 or SP3UMMC_RS0101785.
- H+ [extracellular space] + L-histidine [extracellular space] ⇌ H+ [cytosol] + L-histidine [cytosol]. L-histidine reversible transport via proton symport, no gene assigned.
- 4-Amino-5-hydroxymethyl-2-methylpyrimidine [extracellular space] + ATP [cytosol] + H2O [cytosol] → 4-Amino-5-hydroxymethyl-2-methylpyrimidine [cytosol] + ADP [cytosol] + H+ [cytosol] + phosphate [cytosol]. Hydroxymethylpyrimidine transport via ABC, encoded by 1315307.3.1834_29.peg or 1315307.3.1835_26.peg.
- ATP [cytosol] + H2O [cytosol] + L-isoleucine [extracellular space] → ADP [cytosol] + H+ [cytosol] + L-isoleucine [cytosol] + phosphate [cytosol]. L-isoleucine transport via ABC system, encoded by 1315307.3.1787_24.peg or 1315307.3.1788_25.peg or 1315307.3.1789_26.peg or 1315307.3.1790_23.peg or 1315307.3.1792_22.peg.
- H+ [extracellular space] + L-isoleucine [extracellular space] ⇌ H+ [cytosol] + L-isoleucine [cytosol]. L-isoleucine reversible transport via proton symport, encoded by SP3UMMC_RS0108345.
- L-isoleucine [extracellular space] + Sodium [extracellular space] → L-isoleucine [cytosol] + Sodium [cytosol]. Transport of L-Isoleucine  via Sodium Symport, encoded by 1315307.3.1639_27.peg.
- ATP [cytosol] + H2O [cytosol] + Chicory inulin [extracellular space] → ADP [cytosol] + H+ [cytosol] + Chicory inulin [cytosol] + phosphate [cytosol]. Inulin import through ABC transport system, no gene assigned.
- Lactose [extracellular space] + Phosphoenolpyruvate [cytosol] → Lactose 6-phosphate [cytosol] + Pyruvate [cytosol]. Lactose transport via PEP:Pyr PTS (EC 2.8.3.1), encoded by (SP3UMMC_RS0107250 or SP3UMMC_RS0106370 or SP3UMMC_RS0106375) or SP3UMMC_RS0107255 or (SP3UMMC_RS0107250 or SP3UMMC_RS0106370 or SP3UMMC_RS0106375).
- ATP [cytosol] + H2O [cytosol] + L-leucine [extracellular space] → ADP [cytosol] + H+ [cytosol] + L-leucine [cytosol] + phosphate [cytosol]. L-leucine transport via ABC system, encoded by 1315307.3.1787_24.peg or 1315307.3.1788_25.peg or 1315307.3.1789_26.peg or 1315307.3.1790_23.peg or 1315307.3.1792_22.peg.
- H+ [extracellular space] + L-leucine [extracellular space] ⇌ H+ [cytosol] + L-leucine [cytosol]. L-leucine reversible transport via proton symport, encoded by SP3UMMC_RS0108345.
- L-leucine [extracellular space] + Sodium [extracellular space] → L-leucine [cytosol] + Sodium [cytosol]. Transport of L-Leucine via Sodium Symport, encoded by 1315307.3.1639_27.peg.
- H+ [extracellular space] + L-lysine [extracellular space] ⇌ H+ [cytosol] + L-lysine [cytosol]. L-lysine reversible transport via proton symport, encoded by 1315307.3.1165_28.peg.
- H+ [extracellular space] + L-lactate [extracellular space] ⇌ H+ [cytosol] + L-lactate [cytosol]. L-Lactate Reversible Transport via Proton Symport, no gene assigned.
- ATP [cytosol] + H2O [cytosol] + Maltohexaose [extracellular space] → ADP [cytosol] + H+ [cytosol] + Maltohexaose [cytosol] + phosphate [cytosol]. maltohexaose transport via ABC system, encoded by SP3UMMC_RS0101840 or SP3UMMC_RS0101845.
- ATP [cytosol] + H2O [cytosol] + maltotriose [extracellular space] → ADP [cytosol] + H+ [cytosol] + maltotriose [cytosol] + phosphate [cytosol]. Maltotriose transport via ABC system (EC 3.6.3), encoded by unknown genes and SP3UMMC_RS0101840 and SP3UMMC_RS0101845.
- ATP [cytosol] + H2O [cytosol] + Maltose [extracellular space] → ADP [cytosol] + H+ [cytosol] + Maltose [cytosol] + phosphate [cytosol]. maltose transport via ABC system (EC 3.6.3.19), encoded by ((SP3UMMC_RS0107325 or SP3UMMC_RS0107840) and (SP3UMMC_RS0107335 or SP3UMMC_RS0109210 or SP3UMMC_RS0102135 or SP3UMMC_RS0107850) and (SP3UMMC_RS0109215 or SP3UMMC_RS0107845 or SP3UMMC_RS0107330 or SP3UMMC_RS0100635)) or SP3UMMC_RS0105080 or (SP3UMMC_RS0101845 and SP3UMMC_RS0101840 and unknown gene).
- Maltose [extracellular space] + Phosphoenolpyruvate [cytosol] → Maltose 6-phosphate [cytosol] + Pyruvate [cytosol]. maltose transport via PEP:Pyr PTS, encoded by SP3UMMC_RS0109060 and unknown gene and SP3UMMC_RS0109060 and SP3UMMC_RS0107205.
- ATP [cytosol] + H2O [cytosol] + mannotriose (beta-1,4) [extracellular space] → ADP [cytosol] + H+ [cytosol] + mannotriose (beta-1,4) [cytosol] + phosphate [cytosol]. mannotriose transport via ABC transporter, no gene assigned.
- D-Mannose [extracellular space] + Phosphoenolpyruvate [cytosol] → D-Mannose 6-phosphate [cytosol] + Pyruvate [cytosol]. D-mannose transport via PEP:Pyr PTS, encoded by SP3UMMC_RS0104400 or (SP3UMMC_RS0104405 and SP3UMMC_RS0104410 and SP3UMMC_RS0104410 and unknown gene and SP3UMMC_RS0107205).
- ATP [cytosol] + H2O [cytosol] + L-methionyl-L-alanine [extracellular space] → ADP [cytosol] + H+ [cytosol] + L-methionyl-L-alanine [cytosol] + phosphate [cytosol]. L-methionyl-L-alanine transport via ABC system, encoded by SP3UMMC_RS0107375 or (SP3UMMC_RS0107365 or SP3UMMC_RS0110300) or (SP3UMMC_RS12490 or SP3UMMC_RS0107370) or (SP3UMMC_RS0104825 or SP3UMMC_RS0110310 or SP3UMMC_RS12140 or SP3UMMC_RS0107355 or SP3UMMC_RS0106285 or SP3UMMC_RS0108220).
- ATP [cytosol] + H2O [cytosol] + D-Methionine [extracellular space] → ADP [cytosol] + H+ [cytosol] + D-Methionine [cytosol] + phosphate [cytosol]. D-methionine transport via ABC system, encoded by SP3UMMC_RS0103840 and unknown gene and SP3UMMC_RS0103825.
- ATP [cytosol] + H2O [cytosol] + L-Methionine Sulfoxide [extracellular space] → ADP [cytosol] + H+ [cytosol] + L-Methionine Sulfoxide [cytosol] + phosphate [cytosol]. L-methionine S-oxide transport via ABC system, encoded by SP3UMMC_RS0103840 and unknown gene and SP3UMMC_RS0103825.
- ATP [cytosol] + H2O [cytosol] + L-methionine-R-sulfoxide [extracellular space] → ADP [cytosol] + H+ [cytosol] + L-methionine-R-sulfoxide [cytosol] + phosphate [cytosol]. L-methionine R-oxide transport via ABC system, encoded by SP3UMMC_RS0103825 and unknown gene and SP3UMMC_RS0103840.
- ATP [cytosol] + H2O [cytosol] + L-methionine [extracellular space] → ADP [cytosol] + H+ [cytosol] + L-methionine [cytosol] + phosphate [cytosol]. L-methionine transport via ABC system, encoded by 1315307.3.1246_23.peg or 1315307.3.1260_26.peg or 1315307.3.1262_27.peg or 1315307.3.1263_28.peg or 1315307.3.1455_23.peg or 1315307.3.236_23.peg or 1315307.3.748_25.peg or 1315307.3.751_24.peg.
- Menaquinone 7 [extracellular space] → Menaquinone 7 [cytosol]. Menaquinone secretion (menaquinone 7), no gene assigned.
- D-Mannitol [extracellular space] + Phosphoenolpyruvate [cytosol] → D-Mannitol 1-phosphate [cytosol] + Pyruvate [cytosol]. mannitol transport via PEP:Pyr PTS, encoded by unknown genes and SP3UMMC_RS0107205.
- ATP [cytosol] + H2O [cytosol] + Mn2+ [extracellular space] → ADP [cytosol] + H+ [cytosol] + Mn2+ [cytosol] + phosphate [cytosol]. manganese transport via ABC system (EC 3.6.3.35), encoded by SP3UMMC_RS0105350 and unknown gene and SP3UMMC_RS0105340 and SP3UMMC_RS0105345.
- ATP [cytosol] + H2O [cytosol] + Nicotinate [extracellular space] → ADP [cytosol] + H+ [cytosol] + Nicotinate [cytosol] + phosphate [cytosol]. Nicotinic acid transport in via ABC transporter, encoded by 1315307.3.681.peg.
- H+ [extracellular space] + Sodium [cytosol] ⇌ H+ [cytosol] + Sodium [extracellular space]. Sodium Proton Antiporter (H:Na Is 1:1), encoded by SP3UMMC_RS0109445 or (SP3UMMC_RS0109445 and unknown gene).
- H+ [cytosol] + Nicotinamide [cytosol] ⇌ H+ [extracellular space] + Nicotinamide [extracellular space]. Nicotinamide transport by proton symport reversible, no gene assigned.
- Ammonium [extracellular space] ⇌ Ammonium [cytosol]. Transport of Ammonium ion (EC 3.2.1.18), no gene assigned.
- NMN [extracellular space] → NMN [cytosol]. NMN permease, encoded by 1315307.3.1481_8.peg.
- O2 [extracellular space] → O2 [cytosol]. O2 transport in via diffusion, no gene assigned.
- ATP [cytosol] + H2O [cytosol] + Lead [cytosol] → ADP [cytosol] + H+ [cytosol] + Lead [extracellular space] + phosphate [cytosol]. Lead (Pb+2) ABC transporter, encoded by SP3UMMC_RS0101785 or SP3UMMC_RS0109265.
- ATP [cytosol] + H2O [cytosol] + phosphate [extracellular space] → ADP [cytosol] + H+ [cytosol] + 2 phosphate [cytosol]. phosphate transport via ABC system (EC 3.6.3.27), encoded by (SP3UMMC_RS0102950 or SP3UMMC_RS0101715) and (SP3UMMC_RS0101720 or SP3UMMC_RS0102955) and (SP3UMMC_RS0102945 or SP3UMMC_RS0101710) and (SP3UMMC_RS0102940 or SP3UMMC_RS0101705).
- 3 Sodium [extracellular space] + phosphate [extracellular space] → 3 Sodium [cytosol] + phosphate [cytosol]. PIt7ir, encoded by SP3UMMC_RS0106455.
- ATP [cytosol] + H2O [cytosol] + (R)-Pantothenate [extracellular space] → ADP [cytosol] + H+ [cytosol] + phosphate [cytosol] + (R)-Pantothenate [cytosol]. Pantothenate transport via ECF transporter, no gene assigned.
- ATP [cytosol] + H2O [cytosol] + L-proline [extracellular space] → ADP [cytosol] + H+ [cytosol] + phosphate [cytosol] + L-proline [cytosol]. L-proline transport via ABC system, encoded by SP3UMMC_RS0107510 or SP3UMMC_RS0107515.
- ATP [cytosol] + H2O [cytosol] + Putrescine [extracellular space] → ADP [cytosol] + H+ [cytosol] + phosphate [cytosol] + Putrescine [cytosol]. Putrescine-ABC transport (EC 3.6.3.31), encoded by unknown gene and SP3UMMC_RS0103000 and SP3UMMC_RS0103010 and SP3UMMC_RS0102995 and SP3UMMC_RS0103005 and unknown genes.
- ATP [cytosol] + H2O [cytosol] + Pyridoxine [extracellular space] → ADP [cytosol] + H+ [cytosol] + phosphate [cytosol] + Pyridoxine [cytosol]. Pyridoxine transport via ECF transporter, encoded by 1315307.3.1014_18.peg.
- ATP [cytosol] + H2O [cytosol] + Ubiquinone-8 [extracellular space] → ADP [cytosol] + H+ [cytosol] + phosphate [cytosol] + Ubiquinone-8 [cytosol]. Ubiquinone-8 uptake via ABC transporter, no gene assigned.
- ATP [cytosol] + H2O [cytosol] + Raffinose [extracellular space] → ADP [cytosol] + H+ [cytosol] + phosphate [cytosol] + Raffinose [cytosol]. raffinose transport via ABC system (import), no gene assigned.
- H+ [extracellular space] + Riboflavin [extracellular space] ⇌ H+ [cytosol] + Riboflavin [cytosol]. riboflavin transport in via proton symport reversible, encoded by SP3UMMC_RS0106420.
- Phosphoenolpyruvate [cytosol] + Salicin [extracellular space] → Pyruvate [cytosol] + Salicin 6-phosphate [cytosol]. salicin transport via PEP:Pyr PTS, encoded by SP3UMMC_RS0108585 and SP3UMMC_RS0108585 and unknown gene and SP3UMMC_RS0107205 and SP3UMMC_RS0108585.
- Phosphoenolpyruvate [cytosol] + D-glucitol [extracellular space] → Pyruvate [cytosol] + D-Sorbitol 6-phosphate [cytosol]. D sorbitol transport via PEPPyr PTS, encoded by unknown genes and SP3UMMC_RS0107205.
- H+ [extracellular space] + sulfate [extracellular space] ⇌ H+ [cytosol] + sulfate [cytosol]. sulfate transport in via proton symport, no gene assigned.
- ATP [cytosol] + H2O [cytosol] + Spermidine [extracellular space] → ADP [cytosol] + H+ [cytosol] + phosphate [cytosol] + Spermidine [cytosol]. spermidine transport via ABC system (EC 3.6.3.31), encoded by SP3UMMC_RS0102995 and unknown gene and SP3UMMC_RS0103010 and SP3UMMC_RS0103000 and SP3UMMC_RS0103005 and unknown genes.
- ATP [cytosol] + H2O [cytosol] + Stachyose [extracellular space] → ADP [cytosol] + H+ [cytosol] + phosphate [cytosol] + Stachyose [cytosol]. stachyose transport via ABC system (import), no gene assigned.
- H+ [extracellular space] + Succinate [extracellular space] ⇌ H+ [cytosol] + Succinate [cytosol]. succinate transport via proton symport, no gene assigned.
- Phosphoenolpyruvate [cytosol] + Sucrose [extracellular space] → Pyruvate [cytosol] + Sucrose 6-phosphate [cytosol]. sucrose transport via PEP:Pyr PTS (EC 2.7.1.69), encoded by SP3UMMC_RS0106865 and SP3UMMC_RS0107205 and unknown gene and SP3UMMC_RS0106865.
- ATP [cytosol] + H2O [cytosol] + Thiamin [extracellular space] → ADP [cytosol] + H+ [cytosol] + phosphate [cytosol] + Thiamin [cytosol]. thiamine transport via ABC system, encoded by 1315307.3.1146_44.peg or 1315307.3.1147_43.peg or 1315307.3.1148_25.peg.
- H+ [extracellular space] + L-threonine [extracellular space] ⇌ H+ [cytosol] + L-threonine [cytosol]. L-threonine reversible transport via proton symport, no gene assigned.
- H+ [extracellular space] + Trimethylamine N-oxide [extracellular space] ⇌ H+ [cytosol] + Trimethylamine N-oxide [cytosol]. Trimethylamine N-oxide transport via proton symport, reversible, no gene assigned.
- H+ [extracellular space] + trimethylamine [extracellular space] ⇌ H+ [cytosol] + trimethylamine [cytosol]. Trimethylamine transport via proton symport, reversible, no gene assigned.
- Phosphoenolpyruvate [cytosol] + Trehalose [extracellular space] → Pyruvate [cytosol] + alpha,alpha-Trehalose 6-phosphate [cytosol]. trehalose transport via PEP:Pyr PTS (EC 2.7.1.69), encoded by SP3UMMC_RS0107400 and SP3UMMC_RS0107400 and unknown gene and SP3UMMC_RS0107205.
- H+ [extracellular space] + uracil [extracellular space] → H+ [cytosol] + uracil [cytosol]. uracil transport in via proton symport, encoded by SP3UMMC_RS0106580.
- ATP [cytosol] + H2O [cytosol] + L-valine [extracellular space] → ADP [cytosol] + H+ [cytosol] + phosphate [cytosol] + L-valine [cytosol]. L-valine transport via ABC system, encoded by 1315307.3.1787_24.peg or 1315307.3.1788_25.peg or 1315307.3.1789_26.peg or 1315307.3.1790_23.peg or 1315307.3.1792_22.peg.
- H+ [extracellular space] + L-valine [extracellular space] ⇌ H+ [cytosol] + L-valine [cytosol]. L-valine reversible transport via proton symport, encoded by SP3UMMC_RS0108345.
- Sodium [extracellular space] + L-valine [extracellular space] → Sodium [cytosol] + L-valine [cytosol]. L-Valine Transport in via Sodium Symport, encoded by 1315307.3.1639_27.peg.
- H+ [extracellular space] + Xanthine [extracellular space] → H+ [cytosol] + Xanthine [cytosol]. xanthine transport in via proton symport, encoded by 1315307.3.1493.peg.
- ATP [cytosol] + H2O [cytosol] + aldehydo-D-xylose [extracellular space] → ADP [cytosol] + H+ [cytosol] + phosphate [cytosol] + aldehydo-D-xylose [cytosol]. D-xylose transport via ABC system, no gene assigned.
- formaldehyde [extracellular space] ⇌ formaldehyde [cytosol]. Free Diffusion, no gene assigned.
- Chloride [extracellular space] ⇌ Chloride [cytosol]. Major Facilitator(MFS) TCDB:2.A.1.14.6, no gene assigned.
- 7-Aminoclonazepam [extracellular space] ⇌ 7-Aminoclonazepam [cytosol]. 7-Aminoclonazepam transport, reversible, hypothetical reaction, no gene assigned.
- 7-Amino Nitrozepam [extracellular space] ⇌ 7-Amino Nitrozepam [cytosol]. 7-Amino Nitrozepam transport, reversible, hypothetical reaction, no gene assigned.
- Chloramphenicol [extracellular space] ⇌ Chloramphenicol [cytosol]. Chloramphenicol transport, reversible, hypothetical reaction, no gene assigned.
- Clonazepam [extracellular space] ⇌ Clonazepam [cytosol]. Clonazepam transport, reversible, hypothetical reaction, no gene assigned.
- Nitrosochloramphenicol [extracellular space] ⇌ Nitrosochloramphenicol [cytosol]. Nitrosochloramphenicol transport, reversible, hypothetical reaction, no gene assigned.
- Nitrazepam, Benzalin, Neozepam [extracellular space] ⇌ Nitrazepam, Benzalin, Neozepam [cytosol]. Nitrazepam transport, reversible, hypothetical reaction, no gene assigned.
- ATP [cytosol] + Cu2+ [extracellular space] + H2O [cytosol] → ADP [cytosol] + Cu2+ [cytosol] + H+ [cytosol] + phosphate [cytosol]. Copper transport via ABC system (EC 3.6.3.4), encoded by SP3UMMC_RS0101785 or SP3UMMC_RS0109265.
- ATP [cytosol] + Cu2+ [cytosol] + H2O [cytosol] → ADP [cytosol] + Cu2+ [extracellular space] + H+ [cytosol] + phosphate [cytosol]. Copper export via ATPase (EC 3.6.3, 3.6.3.4), encoded by SP3UMMC_RS0101785 or SP3UMMC_RS0109265.
- ATP [cytosol] + H2O [cytosol] + magnesium [extracellular space] → ADP [cytosol] + H+ [cytosol] + magnesium [cytosol] + phosphate [cytosol]. magnesium transport via ABC system (EC 3.6.3.2), no gene assigned.
- magnesium [cytosol] ⇌ magnesium [extracellular space]. magnesium transport in/out via permease (no H+), encoded by SP3UMMC_RS0103950 or SP3UMMC_RS0106725.

Genes: SP3UMMC_RS0109955, SP3UMMC_RS0107205, SP3UMMC_RS0107375, SP3UMMC_RS0107365, SP3UMMC_RS0110300, SP3UMMC_RS0107370, SP3UMMC_RS12490, SP3UMMC_RS0107355, SP3UMMC_RS12140, SP3UMMC_RS0104825, SP3UMMC_RS0110310, SP3UMMC_RS0108220, SP3UMMC_RS0106285, SP3UMMC_RS0108585, SP3UMMC_RS0107840, SP3UMMC_RS0107325, SP3UMMC_RS0107845, SP3UMMC_RS0107330, SP3UMMC_RS0100635, SP3UMMC_RS0109215, SP3UMMC_RS0102135, SP3UMMC_RS0107850, SP3UMMC_RS0107335, SP3UMMC_RS0109210, SP3UMMC_RS0105080, 1315307.3.1164_30.peg, 1315307.3.1584_30.peg, 1315307.3.1759_16.peg, SP3UMMC_RS0101785, SP3UMMC_RS0109265, SP3UMMC_RS0107530, SP3UMMC_RS0107755, SP3UMMC_RS0104250, SP3UMMC_RS0107775, SP3UMMC_RS0100700, SP3UMMC_RS0104240, SP3UMMC_RS0107770, SP3UMMC_RS0100710, SP3UMMC_RS0107765, SP3UMMC_RS0104245, SP3UMMC_RS0100705, SP3UMMC_RS0103950, SP3UMMC_RS0106725, 1315307.3.1647_19.peg, 1315307.3.1939_20.peg, 1315307.3.747_19.peg, 1315307.3.1607_23.peg, 1315307.3.1609_25.peg, 1315307.3.1124_27.peg, 1315307.3.1125_27.peg, SP3UMMC_RS0102555, SP3UMMC_RS0109060, SP3UMMC_RS0107510, SP3UMMC_RS0107515, SP3UMMC_RS0110240, 1315307.3.1834_29.peg, 1315307.3.1835_26.peg, 1315307.3.1787_24.peg, 1315307.3.1788_25.peg, 1315307.3.1789_26.peg, 1315307.3.1790_23.peg, 1315307.3.1792_22.peg, SP3UMMC_RS0108345, 1315307.3.1639_27.peg, SP3UMMC_RS0102245, SP3UMMC_RS0106380, SP3UMMC_RS0102240, SP3UMMC_RS0106385, SP3UMMC_RS0107250, SP3UMMC_RS0106370, SP3UMMC_RS0106375, SP3UMMC_RS0107255, 1315307.3.1165_28.peg, SP3UMMC_RS0101840, SP3UMMC_RS0101845, SP3UMMC_RS0104400, SP3UMMC_RS0104405, SP3UMMC_RS0104410, SP3UMMC_RS0103840, SP3UMMC_RS0103825, 1315307.3.1246_23.peg, 1315307.3.1260_26.peg, 1315307.3.1262_27.peg, 1315307.3.1263_28.peg, 1315307.3.1455_23.peg, 1315307.3.236_23.peg, 1315307.3.748_25.peg, 1315307.3.751_24.peg, SP3UMMC_RS0105350, SP3UMMC_RS0105340, SP3UMMC_RS0105345, 1315307.3.681.peg, SP3UMMC_RS0109445, 1315307.3.1481_8.peg, SP3UMMC_RS0102950, SP3UMMC_RS0101715, SP3UMMC_RS0101720, SP3UMMC_RS0102955, SP3UMMC_RS0102945, SP3UMMC_RS0101710, SP3UMMC_RS0102940, SP3UMMC_RS0101705, SP3UMMC_RS0106455, SP3UMMC_RS0103000, SP3UMMC_RS0103010, SP3UMMC_RS0102995, SP3UMMC_RS0103005, 1315307.3.1014_18.peg, SP3UMMC_RS0106420, SP3UMMC_RS0106865, 1315307.3.1146_44.peg, 1315307.3.1147_43.peg, 1315307.3.1148_25.peg, SP3UMMC_RS0107400, SP3UMMC_RS0106580, 1315307.3.1493.peg, SP3UMMC_RS0102175, SP3UMMC_RS0102180, 1315307.3.403.peg

Subsystem: Transport, extracellular